One subsystem of cleanWorkspace (franciscozorrilla/Chalmers-iGEM2018), a genome-scale metabolic model of an organism or community that the file does not name: 46 reactions.

- 12,15,18,21-tetracosatetraenoyl-CoA + 11 CoA + 11 H2O + 11 NAD+ + 7 oxygen => 12 acetyl-CoA + 11 H+ + 7 H2O2 + 11 NADH in the system. HMR 3053, no gene assigned.
- hexacosanoyl-CoA + oxygen => (2E)-hexacosenoyl-CoA + H2O2 in the system. Acyl Coenzyme A Oxidase (EC 1.3.3.6), no gene assigned.
- (2E)-hexacosenoyl-CoA + H2O => 3-hydroxyhexacosanoyl-CoA in the system. Enoyl Coenzyme A Hydratase (EC 4.2.1.17), no gene assigned.
- 3-hydroxyhexacosanoyl-CoA + NAD+ => 3-oxohexacosanoyl-CoA + H+ + NADH in the system. 3-Hydroxyacyl Coenzyme A Dehydrogenase (EC 1.1.1.35, 1.1.1.211), no gene assigned.
- 3-oxohexacosanoyl-CoA + CoA => acetyl-CoA + tetracosanoyl-CoA in the system. HMR_3060 (EC 2.3.1.16), no gene assigned.
- oxygen + tetracosanoyl-CoA => (2E)-tetracosenoyl-CoA + H2O2 in the system. Acyl Coenzyme A Oxidase (EC 1.3.3.6), no gene assigned.
- (2E)-tetracosenoyl-CoA + H2O => 3-hydroxytetracosanoyl-CoA in the system. Enoyl Coenzyme A Hydratase (EC 4.2.1.17), no gene assigned.
- 3-hydroxytetracosanoyl-CoA + NAD+ => 3-oxotetracosanoyl-CoA + H+ + NADH in the system. 3-Hydroxyacyl Coenzyme A Dehydrogenase (EC 1.1.1.35, 1.1.1.211), no gene assigned.
- 3-oxotetracosanoyl-CoA + CoA => acetyl-CoA + docosanoyl-CoA in the system. Acetyl Coenzyme A C-Acyltransferase (EC 2.3.1.16), no gene assigned.
- docosanoyl-CoA + oxygen => (2E)-docosenoyl-CoA + H2O2 in the system. Acyl Coenzyme A Oxidase (EC 1.3.3.6), no gene assigned.
- (2E)-docosenoyl-CoA + H2O => 3-hydroxydocosanoyl-CoA in the system. Enoyl Coenzyme A Hydratase (EC 4.2.1.17), no gene assigned.
- 3-hydroxydocosanoyl-CoA + NAD+ => 3-oxodocosanoyl-CoA + H+ + NADH in the system. 3-Hydroxyacyl Coenzyme A Dehydrogenase (EC 1.1.1.211, 1.1.1.35), no gene assigned.
- 3-oxodocosanoyl-CoA + CoA => acetyl-CoA + eicosanoyl-CoA in the system. Acetyl Coenzyme A C-Acyltransferase (EC 1.1.1.211, 2.3.1.16), no gene assigned.
- eicosanoyl-CoA + oxygen => (2E)-eicosenoyl-CoA + H2O2 in the system. Acyl Coenzyme A Oxidase (EC 1.3.3.6), no gene assigned.
- (2E)-eicosenoyl-CoA + H2O => 3-hydroxyeicosanoyl-CoA in the system. Enoyl Coenzyme A Hydratase (EC 4.2.1.17), no gene assigned.
- 3-hydroxyeicosanoyl-CoA + NAD+ => 3-oxoeicosanoyl-CoA + H+ + NADH in the system. 3-Hydroxyacyl Coenzyme A Dehydrogenase (EC 1.1.1.211, 1.1.1.35), no gene assigned.
- 3-oxoeicosanoyl-CoA + CoA => acetyl-CoA + stearoyl-CoA in the system. Acetyl Coenzyme A C-Acyltransferase (EC 1.1.1.211, 2.3.1.16), no gene assigned.
- oxygen + stearoyl-CoA => (2E)-octadecenoyl-CoA + H2O2 in the system. HMR_3074 (EC 1.3.3.6), no gene assigned.
- (2E)-octadecenoyl-CoA + H2O => 3-hydroxyoctadecanoyl-CoA in the system. Enoyl Coenzyme A Hydratase (EC 4.2.1.17), no gene assigned.
- 3-hydroxyoctadecanoyl-CoA + NAD+ => 3-oxooctadecanoyl-CoA + H+ + NADH in the system. 3-Hydroxyacyl Coenzyme A Dehydrogenase (EC 1.1.1.211, 1.1.1.35), no gene assigned.
- 3-oxooctadecanoyl-CoA + CoA => acetyl-CoA + palmitoyl-CoA in the system. HMR_3077 (EC 1.1.1.211, 2.3.1.16), no gene assigned.
- oxygen + palmitoyl-CoA => (2E)-hexadecenoyl-CoA + H2O2 in the system. HMR_3078 (EC 1.3.3.6), no gene assigned.
- (2E)-hexadecenoyl-CoA + H2O => (S)-3-hydroxyhexadecanoyl-CoA in the system. HMR_3079 (EC 4.2.1.17), no gene assigned.
- (S)-3-hydroxyhexadecanoyl-CoA + NAD+ => 3-oxopalmitoyl-CoA + H+ + NADH in the system. HMR_3080 (EC 1.1.1.211, 1.1.1.35), no gene assigned.
- 3-oxopalmitoyl-CoA + CoA => acetyl-CoA + myristoyl-CoA in the system. HMR_3081 (EC 1.1.1.211, 2.3.1.16), no gene assigned.
- myristoyl-CoA + oxygen => (2E)-tetradecenoyl-CoA + H2O2 in the system. HMR_3082 (EC 1.3.3.6), no gene assigned.
- (2E)-tetradecenoyl-CoA + H2O => (S)-3-hydroxytetradecanoyl-CoA in the system. HMR_3083 (EC 4.2.1.17), no gene assigned.
- (S)-3-hydroxytetradecanoyl-CoA + NAD+ => 3-oxotetradecanoyl-CoA + H+ + NADH in the system. HMR_3084 (EC 1.1.1.211, 1.1.1.35), no gene assigned.
- 3-oxotetradecanoyl-CoA + CoA => acetyl-CoA + lauroyl-CoA in the system. HMR_3085 (EC 1.1.1.211, 2.3.1.16), no gene assigned.
- lauroyl-CoA + oxygen => (2E)-dodecenoyl-CoA + H2O2 in the system. HMR_3086 (EC 1.3.3.6), no gene assigned.
- (2E)-dodecenoyl-CoA + H2O => (S)-3-hydroxydodecanoyl-CoA in the system. HMR_3087 (EC 4.2.1.17), no gene assigned.
- (S)-3-hydroxydodecanoyl-CoA + NAD+ => 3-oxododecanoyl-CoA + H+ + NADH in the system. HMR_3088 (EC 1.1.1.211, 1.1.1.35), no gene assigned.
- 3-oxododecanoyl-CoA + CoA => acetyl-CoA + decanoyl-CoA in the system. HMR_3089 (EC 1.1.1.211, 2.3.1.16), no gene assigned.
- decanoyl-CoA + oxygen => (2E)-decenoyl-CoA + H2O2 in the system. HMR_3090 (EC 1.3.3.6), no gene assigned.
- (2E)-decenoyl-CoA + H2O => (S)-hydroxydecanoyl-CoA in the system. HMR_3091 (EC 4.2.1.17), no gene assigned.
- (S)-hydroxydecanoyl-CoA + NAD+ => 3-oxodecanoyl-CoA + H+ + NADH in the system. HMR_3092 (EC 1.1.1.211, 1.1.1.35), no gene assigned.
- 3-oxodecanoyl-CoA + CoA => acetyl-CoA + octanoyl-CoA in the system. HMR_3093 (EC 1.1.1.211, 2.3.1.16), no gene assigned.
- oxygen + octanoyl-CoA => (2E)-octenoyl-CoA + H2O2 in the system. Acyl Coenzyme A Oxidase (EC 1.3.3.6), no gene assigned.
- (2E)-octenoyl-CoA + H2O => (S)-hydroxyoctanoyl-CoA in the system. Enoyl Coenzyme A Hydratase (EC 4.2.1.17), no gene assigned.
- (S)-hydroxyoctanoyl-CoA + NAD+ => 3-oxooctanoyl-CoA + H+ + NADH in the system. 3-Hydroxyacyl Coenzyme A Dehydrogenase (EC 1.1.1.211, 1.1.1.35), no gene assigned.
- 3-oxooctanoyl-CoA + CoA => acetyl-CoA + hexanoyl-CoA in the system. Acetyl Coenzyme A C-Acyltransferase (EC 1.1.1.211, 2.3.1.16), no gene assigned.
- hexanoyl-CoA + oxygen => (2E)-hexenoyl-CoA + H2O2 in the system. Acyl Coenzyme A Oxidase (EC 1.3.3.6), no gene assigned.
- (2E)-hexenoyl-CoA + H2O => (S)-hydroxyhexanoyl-CoA in the system. Enoyl Coenzyme A Hydratase (EC 4.2.1.17), no gene assigned.
- (S)-hydroxyhexanoyl-CoA + NAD+ => 3-oxohexanoyl-CoA + H+ + NADH in the system. 3-Hydroxyacyl Coenzyme A Dehydrogenase (EC 1.1.1.211, 1.1.1.35), no gene assigned.
- 3-oxohexanoyl-CoA + CoA => acetyl-CoA + butyryl-CoA in the system. Acetyl Coenzyme A C-Acyltransferase (EC 1.1.1.211, 2.3.1.16), no gene assigned.
- butyryl-CoA + oxygen => crotonyl-CoA + H2O2 in the system. Acyl Coenzyme A Oxidase (EC 1.3.3.6), no gene assigned.

Subsystem: Beta oxidation of even-chain fatty acids (peroxisomal)